Biotin metabolism in Klebsiella pneumoniae ATCC 25955
Subsystem of AGORA2 Klebsiella pneumoniae ATCC 25955, a genome-scale metabolic model of Klebsiella pneumoniae ATCC 25955, version 2.01. It holds 9 reactions and 20 genes.
Reactions are grouped by the subsystem they have in other AGORA2 strains.

- L-alanine + H+ + Pimeloyl-CoA <=> 8-Amino-7-oxononanoate + CO2 + CoA in the cytoplasm. 8-amino-7-oxononanoate synthase (EC 2.3.1.47), encoded by WP_064166438.1 or K685_RS0114290. MetaNetX MNXR733.
- 8-Amino-7-oxononanoate + S-Adenosyl-L-methionine <=> S-Adenosyl-4-methylthio-2-oxobutanoate + 7,8-Diaminononanoate in the cytoplasm. adenosylmethionine-8-amino-7-oxononanoate transaminase (EC 2.6.1.62), encoded by K685_RS0118985. MetaNetX MNXR700.
- ATP + CO2 + 7,8-Diaminononanoate => ADP + Dethiobiotin + 3 H+ + phosphate in the cytoplasm. dethiobiotin synthase (EC 6.3.3.3), encoded by K685_RS0109995 or K685_RS0114280. MetaNetX MNXR1455.
- S-Adenosyl-L-methionine + Dethiobiotin + Sulfur => Biotin + 5-Deoxyadenosine + H+ + L-methionine in the cytoplasm. Biotin synthase (EC 2.8.1.6), encoded by K685_RS0118990 or WP_002895580.1. MetaNetX MNXR81823.
- Biotin amide + H2O <=> Biotin + Ammonium in the cytoplasm. Biotin-amide amidohydrolase, encoded by WP_021440144.1 or K685_RS0123340 or K685_RS0110965 or K685_RS0125455 or WP_038806799.1 or WP_038807146.1.
- d-biotin d-sulfoxide + H+ + NADH => Biotin + H2O + NAD+ in the cytoplasm. Biotin sulfoxide reductase (EC 1.-.-.-), encoded by WP_004191355.1 or K685_RS0107260 or K685_RS0118180. MetaNetX MNXR26767.
- d-biotin d-sulfoxide + H+ + NADPH => Biotin + H2O + NADP+ in the cytoplasm. Biotin sulfoxide reductase (EC 1.-.-.-), encoded by WP_004191355.1 or K685_RS0107260 or K685_RS0118180. MetaNetX MNXR26768.
- Holocarboxylase (biotin covalent bound to Lys residue of apoC) + ATP + Bicarbonate => ADP + Carboxybiotin-carboxyl-carrier protein + H+ + phosphate in the cytoplasm. biotin-carboxyl-carrier-protein:carbon-dioxide ligase (ADP-forming), encoded by (K685_RS0104585 and unknown gene and K685_RS0104590 and K685_RS0124040) or WP_004143002.1.
- Biocytin + H2O => Biotin + L-lysine in the cytoplasm. Biotinidase (Biotin) (EC 3.5.1.12), encoded by WP_038807146.1 or WP_038806799.1 or K685_RS0110965 or WP_021440144.1 or K685_RS0123340 or K685_RS0125455. MetaNetX MNXR96331.

Genes: K685_RS0118985, WP_064166438.1, K685_RS0114290, WP_021440144.1, K685_RS0123340, K685_RS0110965, K685_RS0125455, WP_038806799.1, WP_038807146.1, WP_004191355.1, K685_RS0107260, K685_RS0118180, K685_RS0104585, K685_RS0104590, K685_RS0124040, WP_004143002.1, K685_RS0118990, WP_002895580.1, K685_RS0109995, K685_RS0114280